One subsystem of SRR9275248.asm1 (Gibbons-Lab/2021_microbiome_course_data), a genome-scale metabolic model of an organism or community that the file does not name: 6 reactions and 3 genes.
The model file names no subsystems; reactions are grouped by the subsystem or pathway that their identifiers have in BiGG, VMH, KEGG or MetaCyc, so a group may be only a fragment of its pathway.

1. 6-phospho-beta-galactosidase
   H2O + Lactose-6-phosphate <=> D-Galactose 6-phosphate + Beta-D-Glucose  (cytosol)
   Genes: k141_30_8

2. ATP D-glucose 6-phosphotransferase
   ATP + Beta-D-Glucose => ADP + Beta D glucose 6 phosphate + H+  (cytosol)
   Genes: k141_31_68

3. Arbutin 6-phosphate glucohydrolase
   Arbutin 6-phosphate + H2O => Beta D glucose 6 phosphate + Hydroquinone  (cytosol)
   Genes: k141_30_8

4. Acetolactate decarboxylase, EC 4.1.1.5
   (S)-2-Acetolactate + H+ => R Acetoin + CO2  (cytosol)
   Genes: k141_31_205
   Rhea 21580, 21581; KEGG R02948; MetaNetX MNXR95270

5. Gluconokinase
   ATP + D-Gluconate => 6-Phospho-D-gluconate + ADP + H+  (cytosol)

6. Hexokinase (D-glucose:ATP)
   ATP + D-Glucose => ADP + D-Glucose 6-phosphate + H+  (cytosol)
   Genes: k141_31_68

Subsystem: Carbohydrate Metabolism